bin38.mdl (vicru93/Community-scale-metabolic-modelling-in-AD): Folate biosynthesis
Organism: an organism or community that the file does not name
11 reactions and 10 genes.
The model file names no subsystems; reactions are grouped by the subsystem or pathway that their identifiers have in BiGG, VMH, KEGG or MetaCyc, so a group may be only a fragment of its pathway.

- ATP + 6-hydroxymethyl dihydropterin => AMP + H+ + 2-Amino-4-hydroxy-6-hydroxymethyl-7-8-dihydropteridinediphosphate in the cytosol. ATP:2-amino-4-hydroxy-6-hydroxymethyl-7,8-dihydropteridine 6'-pyrophosphotransferase (EC 2.7.6.3), encoded by bin38.fa_assembly.RAST.CDS.2131_mRNA and bin38.fa_assembly.RAST.CDS.2131.
- ABEE + 2-Amino-4-hydroxy-6-hydroxymethyl-7-8-dihydropteridinediphosphate => PPi + H+ + Dihydropteroate in the cytosol. 2-amino-4-hydroxy-6-hydroxymethyl-7,8-dihydropteridine-diphosphate:4-aminobenzoate 2-amino-4-hydroxydihydropteridine-6-methenyltransferase (EC 2.5.1.15), encoded by (bin38.fa_assembly.RAST.CDS.3156_mRNA and bin38.fa_assembly.RAST.CDS.3156) or (bin38.fa_assembly.RAST.CDS.2131_mRNA and bin38.fa_assembly.RAST.CDS.2131).
- ABEE + 6-hydroxymethyl dihydropterin <=> H2O + Dihydropteroate in the cytosol. 2-amino-4-hydroxy-6-hydroxymethyl-7,8-dihydropteridine:4-aminobenzoate 2-amino-4-hydroxydihydropteridine-6-methenyltransferase (EC 2.5.1.15), encoded by (bin38.fa_assembly.RAST.CDS.3156_mRNA and bin38.fa_assembly.RAST.CDS.3156) or (bin38.fa_assembly.RAST.CDS.2131_mRNA and bin38.fa_assembly.RAST.CDS.2131).
- ATP + L-Glutamate + Dihydropteroate => ADP + Phosphate + H+ + Dihydrofolate in the cytosol. 7,8-dihydropteroate:L-glutamate ligase (ADP-forming) (EC 6.3.2.17, 6.3.2.12), encoded by bin38.fa_assembly.RAST.CDS.1208.
- H2O + GTP => Formamidopyrimidine nucleoside triphosphate in the cytosol. GTP 8,9-hydrolase (EC 3.5.4.16), encoded by bin38.fa_assembly.RAST.CDS.1790.
- H2O + Formamidopyrimidine nucleoside triphosphate <=> Formate + H+ + 2,5-Diaminopyrimidine nucleoside triphosphate in the cytosol. formamidopyrimidine nucleoside triphosphate amidohydrolase (EC 3.5.4.16), encoded by bin38.fa_assembly.RAST.CDS.1790.
- 2,5-Diaminopyrimidine nucleoside triphosphate <=> 2,5-Diamino-6-(5'-triphosphoryl-3',4'-trihydroxy-2'-oxopentyl)- amino-4-oxopyrimidine in the cytosol. 2,5-Diaminopyrimidine nucleoside triphosphate mutase (EC 3.5.4.16), encoded by bin38.fa_assembly.RAST.CDS.1790.
- 2,5-Diamino-6-(5'-triphosphoryl-3',4'-trihydroxy-2'-oxopentyl)- amino-4-oxopyrimidine => H2O + 7,8-Dihydroneopterin 3'-triphosphate in the cytosol. 2-Amino-4-hydroxy-6-(erythro-1,2,3-trihydroxypropyl) dihydropteridine triphosphate hydrolase (EC 3.5.4.16), encoded by bin38.fa_assembly.RAST.CDS.1790.
- H2O + 7,8-Dihydroneopterin 3'-triphosphate <=> H+ + Acetaldehyde + Triphosphate + 2-amino-4-oxo-3,4,5,6,7,8-hexahydropteridine-6-carboxylate in the cytosol. 7,8-dihydroneopterin 3'-triphosphate acetaldehyde-lyase (6-carboxy-5,6,7,8-tetrahydropterin and triphosphate-forming) (EC 4.1.2.50), encoded by bin38.fa_assembly.RAST.CDS.1625 and bin38.fa_assembly.RAST.CDS.1625_mRNA.
- H+ + 2-amino-4-oxo-3,4,5,6,7,8-hexahydropteridine-6-carboxylate => NH3 + 2-amino-4-oxo-4,7-dihydro-3H-pyrrolo[2,3-d]pyrimidine-5-carboxylate in the cytosol. 6-carboxy-5,6,7,8-tetrahydropterin ammonia-lyase (EC 4.3.99.3), encoded by bin38.fa_assembly.RAST.CDS.642_mRNA and bin38.fa_assembly.RAST.CDS.642.
- ATP + L-Glutamate + Tetrahydrofolate => ADP + Phosphate + H+ + THF-L-glutamate in the cytosol. Tetrahydrofolate:L-glutamate gamma-ligase (ADP-forming) (EC 6.3.2.17), encoded by bin38.fa_assembly.RAST.CDS.1208.

Genes: bin38.fa_assembly.RAST.CDS.3156_mRNA, bin38.fa_assembly.RAST.CDS.3156, bin38.fa_assembly.RAST.CDS.2131_mRNA, bin38.fa_assembly.RAST.CDS.2131, bin38.fa_assembly.RAST.CDS.1790, bin38.fa_assembly.RAST.CDS.1208, bin38.fa_assembly.RAST.CDS.642_mRNA, bin38.fa_assembly.RAST.CDS.642, bin38.fa_assembly.RAST.CDS.1625, bin38.fa_assembly.RAST.CDS.1625_mRNA